Path2Models BMID000000142405: Nitrogen metabolism
Organism: Anabaena cylindrica (strain ATCC 27899 / PCC 7122)
13 reactions and 16 genes.
The model assigns no subsystems; reactions are grouped by the KEGG pathway of their KEGG reaction, so a group may be only a fragment of its pathway. Arrows are two-way because the pipeline did not curate directions.

- H(+) + L-glutamine zwitterion + ADP + phosphate <-> NH4(+) + ATP + L-glutamate in the intracellular. L-Glutamate:ammonia ligase (ADP-forming) (EC 6.3.1.2), encoded by Anacy_0306 or Anacy_0162 or Anacy_4366. KEGG R00253.
- H2O + NAD(+) + L-glutamate <-> H(+) + NADH(2-) + NH4(+) + 2-oxoglutarate in the intracellular. L-glutamate:NAD+ oxidoreductase (deaminating) (EC 1.4.1.2, 1.4.1.3, 1.4.1.4), encoded by Anacy_4706 or Anacy_2354. KEGG R00243.
- H2O + NADP(+) + L-glutamate <-> H(+) + NH4(+) + 2-oxoglutarate + NADPH in the intracellular. L-Glutamate:NADP+ oxidoreductase (deaminating) (EC 1.4.1.13, 1.4.1.2, 1.4.1.3, 1.4.1.4), encoded by Anacy_4706 or Anacy_2354. KEGG R00248.
- H(+) + NADH(2-) + 2-oxoglutarate + L-glutamine zwitterion <-> NAD(+) + 2 L-glutamate in the intracellular. L-glutamate:NAD+ oxidoreductase (transaminating) (EC 1.4.1.14), encoded by Anacy_2354 or Anacy_4706 or Anacy_1906 or Anacy_1910. KEGG R00093.
- H(+) + 2-oxoglutarate + L-glutamine zwitterion + NADPH <-> NADP(+) + 2 L-glutamate in the intracellular. L-Glutamate:NADP+ oxidoreductase (transaminating) (EC 1.4.1.13), encoded by Anacy_2354 or Anacy_4706 or Anacy_1906 or Anacy_1910. KEGG R00114.
- H(+) + nitrate + NADPH <-> nitrite + H2O + NADP(+) in the intracellular. nitrite:NADP+ oxidoreductase (EC 1.7.1.1, 1.7.1.2, 1.7.1.3), encoded by Anacy_1489. KEGG R00796.
- nitrite + 2 oxidized ferredoxin + H2O <-> 2 reduced ferredoxin + nitrate in the intracellular. nitrite:ferredoxin oxidoreductase (EC 1.7.7.2), encoded by Anacy_1489. KEGG R00791.
- 8 H(+) + 8 reduced ferredoxin + 16 H2O + 16 ATP + dinitrogen <-> 2 NH4(+) + 8 oxidized ferredoxin + 16 ADP + 16 phosphate + H2 in the intracellular. reduced ferredoxin:dinitrogen oxidoreductase (ATP-hydrolysing) (EC 1.18.6.1), encoded by Anacy_2117 or Anacy_2216 or Anacy_2223 or Anacy_3452 or Anacy_1040. KEGG R05185.
- H2O + ATP + 6 a reduced flavodoxin + dinitrogen <-> 2 NH4(+) + 6 an oxidized flavodoxin + ADP + phosphate in the intracellular. Reduced flavodoxin:dinitrogen oxidoreductase (ATP-hydrolysing) (EC 1.19.6.1), encoded by Anacy_1040 or Anacy_2117 or Anacy_2216 or Anacy_3452 or Anacy_2223. KEGG R05186.
- H(+) + NADH(2-) + nitrate <-> nitrite + H2O + NAD(+) in the intracellular. nitrite:NAD+ oxidoreductase (EC 1.17.3.2, 1.7.1.1, 1.7.1.2), encoded by Anacy_1489. KEGG R00794.
- nitrite + H2O + an oxidized electron acceptor <-> nitrate + AH2 in the intracellular. nitrite:acceptor oxidoreductase (EC 1.7.99.4), encoded by Anacy_1489. KEGG R00798.
- H(+) + bicarbonate <-> CO(2) + H2O in the intracellular. carbonate hydro-lyase (carbon-dioxide-forming) (EC 1.6.5.4, 4.2.1.1), encoded by Anacy_4525 or Anacy_5601. KEGG R00132, R10092.
- H(+) + CO(2) + carbamate <-> H(+) + isocyanic acid + bicarbonate in the intracellular. Cyanate C-N-lyase (EC 4.2.1.104), encoded by Anacy_2168. KEGG R03546.

Genes: Anacy_4706, Anacy_2354, Anacy_0306, Anacy_0162, Anacy_4366, Anacy_1489, Anacy_2117, Anacy_2216, Anacy_2223, Anacy_3452, Anacy_1040, Anacy_4525, Anacy_5601, Anacy_2168, Anacy_1906, Anacy_1910